A KEGG organism pathway
Organism: Pseudomonas putida NBRC 14164 (Prokaryotes > Bacteria > other Gammaproteobacteria > Pseudomonas)
Genes are placed on KEGG's reference pathway by orthology. The organism may not use every step.

Genes
- secY (PP4_05070): preprotein translocase subunit SecY [K03076]
- secE (PP4_04740): preprotein translocase subunit SecE [K03073]
- secG (PP4_46950): protein-export membrane protein SecG [K03075]
- secD (PP4_44400): preprotein translocase subunit SecD [K03072]
- secF (PP4_44390): preprotein translocase subunit SecF [K03074]
- yajC (PP4_44410): preprotein translocase subunit YajC [K03210]
- oxaA (PP4_54470): inner membrane protein OxaA [K03217]
- secA (PP4_08560): protein translocase subunit SecA [K03070; EC 7.4.2.8]
- secB (PP4_51170): protein-export protein SecB [K03071]
- ffh (PP4_42500): signal recognition particle protein [K03106; EC 3.6.5.4]
- ftsY (PP4_51760): signal recognition particle receptor [K03110]
- tatA (PP4_42750): Sec-independent protein translocase protein TatA [K03116]
- tatA (PP4_50830): Sec-independent protein translocase protein TatA [K03116]
- tatB (PP4_42760): putative Sec-independent protein translocase protein TatB [K03117]
- tatB (PP4_50840): Sec-independent protein translocase protein TatB [K03117]
- tatC (PP4_42770): Sec-independent protein translocase protein TatC [K03118]
- tatC (PP4_50850): Sec-independent protein translocase protein TatC [K03118]
- lepB (PP4_09820): signal peptidase I [K03100; EC 3.4.21.89]
- lspA (PP4_46450): lipoprotein signal peptidase [K03101; EC 3.4.23.36]

The pathway described above: Protein export - Pseudomonas putida NBRC 14164
KEGG pathway ppun03060
Class: Genetic Information Processing > Folding, sorting and degradation
